GCA_040096145.1 (dienerlab/2026_strain_course): ADP-L-glycero-beta-D-manno-heptose biosynthesis
Organism: an organism or community that the file does not name
5 reactions and 5 genes.

1. D-glycero-beta-D-manno-heptose-7-phosphate aldose-ketose-isomerase, EC 5.3.1.28
   Sedoheptulose7-phosphate <=> D-Glycero-D-manno-heptose7-phosphate  (cytosol)
   Genes: JBBMFH010000007_1_40 or JBBMFH010000022_1_103

2. ATP:D-glycero-beta-D-manno-heptose 7-phosphate 1-phosphotransferase, EC 2.7.1.167
   ATP + D-Glycero-D-manno-heptose7-phosphate => H+ + ADP + D-Glycero-D-manno-heptose1-7-bisphosphate  (cytosol)
   Genes: JBBMFH010000039_1_30

3. D-glycero-beta-D-manno-heptose 1,7-bisphosphate 7-phosphohydrolase, EC 3.1.3.82
   H2O + D-Glycero-D-manno-heptose1-7-bisphosphate => Phosphate + D-Glycero-D-manno-heptose1-phosphate  (cytosol)
   Genes: JBBMFH010000023_1_72

4. ATP:D-glycero-beta-D-manno-heptose 1-phosphate adenylyltransferase, EC 2.7.7.70
   ATP + D-Glycero-D-manno-heptose1-phosphate <=> PPi + ADP-D-glycero-D-manno-heptose  (cytosol)
   Genes: JBBMFH010000039_1_30

5. ADP-D-glycero-D-manno-heptose 6-epimerase, EC 5.1.3.20
   ADP-D-glycero-D-manno-heptose <=> ADP-L-glycero-D-manno-heptose  (cytosol)
   Genes: JBBMFH010000018_1_90

Genes: JBBMFH010000018_1_90, JBBMFH010000039_1_30, JBBMFH010000007_1_40, JBBMFH010000022_1_103, JBBMFH010000023_1_72